Glycerolipid metabolism in Wolinella succinogenes (strain ATCC 29543 / DSM 1740 / LMG 7466 / NCTC 11488 / FDC 602W)
Subsystem of Path2Models BMID000000141982, a genome-scale metabolic model of Wolinella succinogenes (strain ATCC 29543 / DSM 1740 / LMG 7466 / NCTC 11488 / FDC 602W). It holds 4 reactions and 4 genes.
The model assigns no subsystems; reactions are grouped by the KEGG pathway of their KEGG reaction, so a group may be only a fragment of its pathway. Arrows are two-way because the pipeline did not curate directions.

1. acyl-CoA:1-acyl-sn-glycerol-3-phosphate 2-O-acyltransferase, EC 2.3.1.51
   a 1,2-diacylglycerol-3-phosphate + CoA <-> 1-acyl-sn-glycerol 3-phosphate + acyl-CoA  (intracellular)
   Genes: WS0603

2. acyl-CoA:sn-glycerol-3-phosphate 1-O-acyltransferase, EC 2.3.1.15
   CoA + 1-acyl-sn-glycerol 3-phosphate <-> acyl-CoA + sn-glycerol 3-phosphate(2-)  (intracellular)
   Genes: WS0004 or WS1989

3. ATP:1,2-diacylglycerol 3-phosphotransferase, EC 2.7.1.107
   H(+) + a 1,2-diacylglycerol-3-phosphate + ADP <-> ATP + 1,2-diacyl-sn-glycerol  (intracellular)
   Genes: WS0642

4. 1,2-diacyl-sn-glycerol 3-phosphate phosphohydrolase, EC 3.1.3.4, 3.1.3.81
   1,2-diacyl-sn-glycerol + phosphate <-> a 1,2-diacylglycerol-3-phosphate + H2O  (intracellular)
   Genes: WS0642